A KEGG organism pathway
Organism: Halodesulfurarchaeum formicicum HSR6 (Prokaryotes > Archaea > Methanobacteriota > Halodesulfurarchaeum)
Projected from a reference pathway through KEGG orthologs, so not all of it need apply to this organism.

[Reaction sequence 1]
Step 1: Chorismate => Anthranilate. Chorismate + Ammonia <=> Anthranilate + Pyruvate + H2O (R00985, EC 4.1.3.27). Catalysed by anthranilate synthase component I: HSR6_0286, trpE1 (HSR6_0463); anthranilate synthase component II: HSR6_0285, trpE2 (HSR6_0464). Alternatively: Chorismate + L-Glutamine <=> Anthranilate + Pyruvate + L-Glutamate (R00986, EC 4.1.3.27). Catalysed by anthranilate synthase component I: HSR6_0286, trpE1; anthranilate synthase component II: HSR6_0285, trpE2.
Step 2: Anthranilate <=> N-(5-Phospho-D-ribosyl)anthranilate. N-(5-Phospho-D-ribosyl)anthranilate + Diphosphate <=> Anthranilate + 5-Phospho-alpha-D-ribose 1-diphosphate (R01073, EC 2.4.2.18). Catalysed by anthranilate phosphoribosyltransferase: trpD (HSR6_0461).
Step 3: N-(5-Phospho-D-ribosyl)anthranilate <=> 1-(2-Carboxyphenylamino)-1-deoxy-D-ribulose 5-phosphate (R03509, EC 5.3.1.24). Catalysed by phosphoribosylanthranilate isomerase: trpF (HSR6_0462).
Step 4: 1-(2-Carboxyphenylamino)-1-deoxy-D-ribulose 5-phosphate <=> Indoleglycerol phosphate. 1-(2-Carboxyphenylamino)-1-deoxy-D-ribulose 5-phosphate <=> Indoleglycerol phosphate + CO2 + H2O (R03508, EC 4.1.1.48). Catalysed by indole-3-glycerol phosphate synthase: trpC (HSR6_1514).
Step 5: Indoleglycerol phosphate <=> L-Tryptophan. L-Serine + Indoleglycerol phosphate <=> L-Tryptophan + D-Glyceraldehyde 3-phosphate + H2O (R02722, EC 4.2.1.20). Catalysed by tryptophan synthase alpha chain: trpA (HSR6_1512); tryptophan synthase beta chain: trpB (HSR6_0028), trpB2 (HSR6_1513).

[Reaction sequence 2 (genes listed for only part of it)]
Step 1: Phosphoenolpyruvate + D-Erythrose 4-phosphate => 2-Dehydro-3-deoxy-D-arabino-heptonate 7-phosphate. Reaction R01826. No gene is listed for this step.
Step 2: 2-Dehydro-3-deoxy-D-arabino-heptonate 7-phosphate => 3-Dehydroquinate. Reaction R03083. No gene is listed for this step.
Step 3: 3-Dehydroquinate <=> 3-Dehydroshikimate. 3-Dehydroquinate <=> 3-Dehydroshikimate + H2O (R03084, EC 4.2.1.10). Catalysed by 3-dehydroquinate dehydratase I: aroD (HSR6_1508).
Step 4: 3-Dehydroshikimate <=> Shikimate. Shikimate + NADP+ <=> 3-Dehydroshikimate + NADPH + H+ (R02413, EC 1.1.1.25). Catalysed by shikimate dehydrogenase: aroE (HSR6_1464).
Step 5: Shikimate => Shikimate 3-phosphate. ATP + Shikimate <=> ADP + Shikimate 3-phosphate (R02412, EC 2.7.1.71). Catalysed by shikimate kinase: aroK (HSR6_0759).
Step 6: Shikimate 3-phosphate <=> 5-O-(1-Carboxyvinyl)-3-phosphoshikimate. Phosphoenolpyruvate + Shikimate 3-phosphate <=> Orthophosphate + 5-O-(1-Carboxyvinyl)-3-phosphoshikimate (R03460, EC 2.5.1.19). Catalysed by 3-phosphoshikimate 1-carboxyvinyltransferase: aroA (HSR6_0751).
Step 7: 5-O-(1-Carboxyvinyl)-3-phosphoshikimate => Chorismate. 5-O-(1-Carboxyvinyl)-3-phosphoshikimate <=> Chorismate + Orthophosphate (R01714, EC 4.2.3.5). Catalysed by chorismate synthase: aroC (HSR6_0750).

[Reaction sequence 3]
Step 1: Chorismate <=> Prephenate (R01715, EC 5.4.99.5). Catalysed by chorismate mutase: aroQ (HSR6_0758).
Step 2: Prephenate => Phenylpyruvate. Prephenate <=> Phenylpyruvate + H2O + CO2 (R01373, EC 4.2.1.51). Catalysed by prephenate dehydratase: pheA (HSR6_0179).
Step 3: Phenylpyruvate <=> L-Phenylalanine. L-Phenylalanine + 2-Oxoglutarate <=> Phenylpyruvate + L-Glutamate (R00694, EC 2.6.1.1, 2.6.1.9). Catalysed by aspartate aminotransferase: aspC3 (HSR6_1006), aspB (HSR6_1204), aspB2 (HSR6_1223); histidinol-phosphate aminotransferase: hisC (HSR6_0925).

[Reaction sequence 4]
Step 1: Chorismate <=> Prephenate. Reaction R01715 (aroQ), as in step 1 of reaction sequence 3.
Step 2: Prephenate <=> 3-(4-Hydroxyphenyl)pyruvate. Prephenate + NAD+ <=> 3-(4-Hydroxyphenyl)pyruvate + CO2 + NADH + H+ (R01728, EC 1.3.1.12). Catalysed by prephenate dehydrogenase: tyrA (HSR6_0753).
Step 3: 3-(4-Hydroxyphenyl)pyruvate <=> L-Tyrosine. L-Tyrosine + 2-Oxoglutarate <=> 3-(4-Hydroxyphenyl)pyruvate + L-Glutamate (R00734, EC 2.6.1.1, 2.6.1.9). Catalysed by aspartate aminotransferase: aspC3, aspB, aspB2; histidinol-phosphate aminotransferase: hisC.

[Further reactions]
  L-Arogenate => L-Phenylalanine. L-Arogenate <=> L-Phenylalanine + H2O + CO2 (R00691, EC 4.2.1.51). Catalysed by prephenate dehydratase: pheA.
  Indoleglycerol phosphate <=> Indole. Indoleglycerol phosphate <=> Indole + D-Glyceraldehyde 3-phosphate (R02340, EC 4.2.1.20). Catalysed by tryptophan synthase alpha chain: trpA; tryptophan synthase beta chain: trpB, trpB2.
  Indole => L-Tryptophan. L-Serine + Indole <=> L-Tryptophan + H2O (R00674, EC 4.2.1.20). Catalysed by tryptophan synthase alpha chain: trpA; tryptophan synthase beta chain: trpB, trpB2.
  6-Deoxy-5-ketofructose 1-phosphate + L-Aspartate 4-semialdehyde => 2-Amino-3,7-dideoxy-D-threo-hept-6-ulosonic acid. L-Aspartate 4-semialdehyde + 6-Deoxy-5-ketofructose 1-phosphate <=> 2-Amino-3,7-dideoxy-D-threo-hept-6-ulosonic acid + Hydroxypyruvaldehyde phosphate (R08568, EC 2.2.1.10). Catalysed by fructose-bisphosphate aldolase / 2-amino-3,7-dideoxy-D-threo-hept-6-ulosonate synthase: fba2 (HSR6_1511).
  2-Amino-3,7-dideoxy-D-threo-hept-6-ulosonic acid => 3-Dehydroquinate. 2-Amino-3,7-dideoxy-D-threo-hept-6-ulosonic acid + H2O + NAD+ <=> 3-Dehydroquinate + Ammonia + NADH + H+ (R08569, EC 1.4.1.24). Catalysed by 3-dehydroquinate synthase II: aroB (HSR6_1510).

Name of this pathway: Phenylalanine, tyrosine and tryptophan biosynthesis - Halodesulfurarchaeum formicicum HSR6
KEGG pathway hhsr00400
Class: Metabolism > Amino acid metabolism

[Modules complete in this genome]
  Tryptophan biosynthesis, chorismate => tryptophan (M00023)
